# Arginine biosynthesis - Burkholderia ambifaria MC40-6
KEGG pathway bac00220
Organism: Burkholderia ambifaria MC40-6 (Prokaryotes > Bacteria > Betaproteobacteria > Burkholderia)
Genes are placed on KEGG's reference pathway by orthology. The organism may not use every step.
Class: Metabolism > Amino acid metabolism

[Ornithine biosynthesis, glutamate => ornithine (module M00028, complete in this genome)]
1) L-Glutamate => N-Acetyl-L-glutamate. Acetyl-CoA + L-Glutamate <=> CoA + N-Acetyl-L-glutamate (R00259, EC 2.3.1.1). Catalysed by glutamate N-acetyltransferase / amino-acid N-acetyltransferase: BamMC406_0498; amino-acid N-acetyltransferase: BamMC406_2066; N-acetylglutamate synthase: BamMC406_5520.
2) N-Acetyl-L-glutamate => N-Acetyl-L-glutamate 5-phosphate. ATP + N-Acetyl-L-glutamate <=> ADP + N-Acetyl-L-glutamate 5-phosphate (R02649, EC 2.7.2.8). Catalysed by acetylglutamate kinase: BamMC406_3005.
3) N-Acetyl-L-glutamate 5-phosphate => N-Acetyl-L-glutamate 5-semialdehyde. N-Acetyl-L-glutamate 5-semialdehyde + Orthophosphate + NADP+ <=> N-Acetyl-L-glutamate 5-phosphate + NADPH + H+ (R03443, EC 1.2.1.38). Catalysed by N-acetyl-gamma-glutamyl-phosphate reductase: BamMC406_0241, BamMC406_3121.
4) N-Acetyl-L-glutamate 5-semialdehyde => N-Acetylornithine. N-Acetylornithine + 2-Oxoglutarate <=> N-Acetyl-L-glutamate 5-semialdehyde + L-Glutamate (R02283, EC 2.6.1.11). Catalysed by acetylornithine/N-succinyldiaminopimelate aminotransferase: BamMC406_2409.
5) N-Acetylornithine => L-Ornithine. N-Acetylornithine + H2O <=> Acetate + L-Ornithine (R00669, EC 3.5.1.16). Catalysed by acetylornithine deacetylase: BamMC406_1860, BamMC406_6421. Alternatively: N-Acetylornithine + L-Glutamate <=> L-Ornithine + N-Acetyl-L-glutamate (R02282, EC 2.3.1.35). Catalysed by glutamate N-acetyltransferase / amino-acid N-acetyltransferase: BamMC406_0498.

[Arginine biosynthesis, ornithine => arginine (module M00844, complete in this genome)]
1) Carbamoyl phosphate + L-Ornithine => L-Citrulline. Carbamoyl phosphate + L-Ornithine <=> Orthophosphate + L-Citrulline (R01398, EC 2.1.3.3). Catalysed by ornithine carbamoyltransferase: BamMC406_4538, BamMC406_2472.
2) L-Citrulline + L-Aspartate => N-(L-Arginino)succinate. ATP + L-Citrulline + L-Aspartate <=> AMP + Diphosphate + N-(L-Arginino)succinate (R01954, EC 6.3.4.5). Catalysed by argininosuccinate synthase: BamMC406_3596.
3) N-(L-Arginino)succinate => L-Arginine + Fumarate. N-(L-Arginino)succinate <=> Fumarate + L-Arginine (R01086, EC 4.3.2.1). Catalysed by argininosuccinate lyase: BamMC406_6164, BamMC406_2342.

[Ornithine-ammonia cycle (module M00978, partly present)]
1) Ammonia => L-Glutamine. ATP + L-Glutamate + Ammonia <=> ADP + Orthophosphate + L-Glutamine (R00253, EC 6.3.1.2). Catalysed by glutamine synthetase: BamMC406_2059, BamMC406_2903, BamMC406_2079, BamMC406_4806.
2) L-Glutamine => Carbamoyl phosphate. 2 ATP + L-Glutamine + HCO3- + H2O <=> 2 ADP + Orthophosphate + L-Glutamate + Carbamoyl phosphate (R00575, EC 6.3.5.5). Catalysed by carbamoyl-phosphate synthase large subunit: BamMC406_1181; carbamoyl-phosphate synthase small subunit: BamMC406_1179.
3) Carbamoyl phosphate => L-Citrulline. Reaction R01398 (BamMC406_4538, BamMC406_2472), as in step 1 of module M00844.
4) L-Citrulline => N-(L-Arginino)succinate. Reaction R01954 (BamMC406_3596), as in step 2 of module M00844.
5) N-(L-Arginino)succinate => L-Arginine. Reaction R01086 (BamMC406_6164, BamMC406_2342), as in step 3 of module M00844.
6) L-Arginine => CO2 + Ammonia. Reaction R13308. No gene is listed for this step.

[Further reactions]
  N-Acetyl-L-citrulline => L-Citrulline. N-Acetyl-L-citrulline + H2O <=> Acetate + L-Citrulline (R09107, EC 3.5.1.16). Catalysed by acetylornithine deacetylase: BamMC406_1860, BamMC406_6421.
  L-Arginine => L-Ornithine + Urea. L-Arginine + H2O <=> L-Ornithine + Urea (R00551, EC 3.5.3.1). Catalysed by arginase: BamMC406_0221.
  L-Glutamate <=> Ammonia. L-Glutamate + NAD+ + H2O <=> 2-Oxoglutarate + Ammonia + NADH + H+ (R00243, EC 1.4.1.2, 1.4.1.3). Catalysed by glutamate dehydrogenase (NAD(P)+): BamMC406_0589; glutamate dehydrogenase: BamMC406_4541.
  Ammonia <=> Carbamoyl phosphate. ATP + Ammonia + HCO3- <=> ADP + Carbamoyl phosphate + H2O (R00150, EC 2.7.2.2). Catalysed by carbamate kinase: BamMC406_4539.
  L-Glutamate <=> Ammonia. L-Glutamate + NADP+ + H2O <=> 2-Oxoglutarate + Ammonia + NADPH + H+ (R00248, EC 1.4.1.3). Catalysed by glutamate dehydrogenase (NAD(P)+): BamMC406_0589.
  L-Arginine <=> L-Citrulline. L-Arginine + H2O <=> L-Citrulline + Ammonia (R00552, EC 3.5.3.6). Catalysed by arginine deiminase: BamMC406_4537.
  L-Glutamine => Ammonia. L-Glutamine + H2O <=> L-Glutamate + Ammonia (R00256, EC 3.5.1.2, 6.3.5.5). Catalysed by glutaminase: BamMC406_4887; carbamoyl-phosphate synthase large subunit: BamMC406_1181; carbamoyl-phosphate synthase small subunit: BamMC406_1179.
  Urea => Ammonia + HCO3-. Urea + 2 H2O <=> HCO3- + 2 Ammonia (R13420, EC 3.5.1.5). Catalysed by urease subunit alpha: BamMC406_0790; urease subunit beta: BamMC406_0791; urease subunit gamma: BamMC406_0792.
  2-Oxoglutarate => L-Glutamate. L-Alanine + 2-Oxoglutarate <=> Pyruvate + L-Glutamate (R00258, EC 2.6.1.2). Catalysed by alanine-synthesizing transaminase: BamMC406_1765.

[Modules complete in this genome]
  Ornithine biosynthesis, glutamate => ornithine (M00028)
  Arginine biosynthesis, ornithine => arginine (M00844)
